Aminosugar metabolism in Salmonella enterica subsp enterica serovar Montevideo str 80959 06
Subsystem of AGORA2 Salmonella enterica subsp enterica serovar Montevideo str 80959 06, a genome-scale metabolic model of Salmonella enterica subsp enterica serovar Montevideo str 80959 06, version 2.01. It holds 15 reactions and 13 genes.

- N-acetyl-D-glucosamine + ATP -> N-acetyl-D-glucosamine 6-phosphate(2-) + ADP + H+ in the cytosol. N-Acetylglucosamine Kinase (EC 2.7.1.59), no gene assigned. Rhea 17420; KEGG R01201; MetaNetX MNXR95249.
- N-acetyl-D-glucosamine 6-phosphate(2-) + H2O -> Acetate + D-Glucosamine 6-phosphate in the cytosol. N-Acetylglucosamine-6-Phosphate Deacetylase (EC 3.5.1.25), encoded by SEEM906_RS38440. Rhea 22939; KEGG R02059; MetaNetX MNXR95528.
- D-Glucosamine 6-phosphate + H2O -> D-Fructose 6-phosphate + Ammonium in the cytosol. Glucosamine-6-Phosphate Deaminase (EC 3.5.99.6), encoded by SEEM906_RS38445. Rhea 12175; KEGG R00765; MetaNetX MNXR99905.
- D-Fructose 6-phosphate + L-glutamine -> D-Glucosamine 6-phosphate + L-glutamate in the cytosol. Glutamine-Fructose-6-Phosphate Transaminase (EC 2.6.1.16), encoded by 763922.3.1888.peg. MetaNetX MNXR100107.
- N-acetyl-D-mannosamine 6-phosphate(2-) <-> N-acetyl-D-glucosamine 6-phosphate(2-) in the cytosol. N-acetylmannosamine 6-phosphate epimerase (EC 5.1.3.9), encoded by SEEM906_RS26825 or SEEM906_RS36530. MetaNetX MNXR81674.
- N-acetylneuraminate -> N-acetyl-D-mannosamine + Pyruvate in the cytosol. N-Acetylneuraminate lyase (EC 4.1.3.3), encoded by SEEM906_RS26815. Rhea 23299; KEGG R01811; MetaNetX MNXR95296.
- N-acetyl-D-mannosamine + ATP -> N-acetyl-D-mannosamine 6-phosphate(2-) + ADP + H+ in the cytosol. N-Acetyl-D-Mannosamine Kinase (EC 2.7.1.60), encoded by SEEM906_RS26830. Rhea 25256; KEGG R02705; MetaNetX MNXR95805.
- H2O + UDP-N-acetyl-alpha-D-glucosamine(2-) <-> N-acetyl-D-mannosamine + H+ + UDP in the cytosol. UDP-N-acetyl-D-glucosamine 2-epimerase (Hydrolysis) (EC 3.2.1.183, 5.1.3.14, 5.1.3.7), encoded by SEEM906_RS44780. KEGG R00414; MetaNetX MNXR105025.
- ATP + D-Glucosamine -> ADP + D-Glucosamine 6-phosphate + H+ in the cytosol. Hexokinase (D-Glucosamine:ATP) (EC 2.7.1.1, 2.7.1.8), no gene assigned. Rhea 10951; KEGG R01961; MetaNetX MNXR100613.
- N-Acetyl-D-glucosamine 1-phosphate + H+ + UTP -> Diphosphate + UDP-N-acetyl-alpha-D-glucosamine(2-) in the cytosol. UDP-N-Acetylglucosamine Diphosphorylase (EC 2.7.7.23), encoded by 763922.3.1400_5_4.peg. MetaNetX MNXR105033.
- UDP-N-acetyl-alpha-D-glucosamine(2-) <-> UDP-N-acetyl-D-mannosamine in the cytosol. UDP-N-acetylglucosamine 2-epimerase (EC 5.1.3.14), encoded by SEEM906_RS44780. MetaNetX MNXR55976.
- H2O + 2 NAD+ + UDP-N-acetyl-D-mannosamine -> 3 H+ + 2 NADH + UDP-N-acetyl-D-mannosaminouronate in the cytosol. UDP-N-acetyl-D-mannosamine oxidoreductase (EC 1.1.1.336), encoded by SEEM906_RS44775. MetaNetX MNXR55975.
- UDP-N-acetyl-alpha-D-glucosamine(2-) <-> UDP-N-acetyl-D-galactosamine(2-) in the cytosol. UDP-N-Acetylglucosamine 4-Epimerase (EC 5.1.3.7), encoded by SEEM906_RS32935 or SEEM906_RS32935. MetaNetX MNXR55978.
- (R)-3-Hydroxytetradecanoyl-[acyl-carrier protein] + UDP-N-acetyl-alpha-D-glucosamine(2-) <-> acyl carrier protein + UDP-3-O-(3-hydroxytetradecanoyl)-N-acetylglucosamine in the cytosol. UDP-N-acetylglucosamine acyltransferase (EC 2.3.1.129), encoded by SEEM906_RS34340. MetaNetX MNXR38095.
- Phosphoenolpyruvate + UDP-N-acetyl-alpha-D-glucosamine(2-) <-> phosphate + UDP-N-acetyl-3-O-(1-carboxyvinyl)-D-glucosamine in the cytosol. UDP-N-acetylglucosamine 1-carboxyvinyltransferase (EC 2.5.1.7), encoded by SEEM906_RS26975. MetaNetX MNXR55980.